Pathway: Glyoxylate and dicarboxylate metabolism - Helicobacter pylori 2017
KEGG pathway hpq00630
Organism: Helicobacter pylori 2017 (Prokaryotes > Bacteria > Campylobacterota > Helicobacter)
Derived from the reference map by orthology, which does not show that the pathway is active here.
Only part of this genome's gene assignments is listed here.
Class: Metabolism > Carbohydrate metabolism

Reactions:
- Acetyl-CoA => Acetoacetyl-CoA. 2 Acetyl-CoA <=> CoA + Acetoacetyl-CoA (R00238, EC 2.3.1.9). Catalysed by acetyl-CoA C-acetyltransferase: hp2017_0684.
- Glycolate + Oxygen <=> Glyoxylate + Hydrogen peroxide (R00475, EC 1.1.3.15). Catalysed by glycolate dehydrogenase FAD-linked subunit: hp2017_0486.
- Hydrogen peroxide => Oxygen. 2 Hydrogen peroxide <=> Oxygen + 2 H2O (R00009, EC 1.11.1.6). Catalysed by catalase: katA1 (hp2017_0465), katA2 (hp2017_0856).
- Glycine => L-Serine. 5,10-Methylenetetrahydrofolate + Glycine + H2O <=> Tetrahydrofolate + L-Serine (R00945, EC 2.1.2.1). Catalysed by glycine hydroxymethyltransferase: glyA (hp2017_0189).
- Acetyl-CoA + Oxaloacetate <=> Citrate. Citrate + CoA <=> Acetyl-CoA + H2O + Oxaloacetate (R00351, EC 2.3.3.1). Catalysed by citrate synthase: hp2017_0027.
- Citrate <=> cis-Aconitate. Citrate <=> cis-Aconitate + H2O (R01325, EC 4.2.1.3). Catalysed by aconitate hydratase 2 / 2-methylisocitrate dehydratase: acnB (hp2017_0762).
- cis-Aconitate <=> Isocitrate. Isocitrate <=> cis-Aconitate + H2O (R01900, EC 4.2.1.3). Catalysed by aconitate hydratase 2 / 2-methylisocitrate dehydratase: acnB.
- Glycolate => Glyoxylate. Glycolate + Acceptor <=> Glyoxylate + Reduced acceptor (R00476, EC 1.1.99.14). Catalysed by glycolate dehydrogenase FAD-linked subunit: hp2017_0486.
- L-Glutamate => L-Glutamine. ATP + L-Glutamate + Ammonia <=> ADP + Orthophosphate + L-Glutamine (R00253, EC 6.3.1.2). Catalysed by glutamine synthetase: glnA (hp2017_0491).
- 4-Hydroxy-2-oxoglutarate <=> Pyruvate + Glyoxylate (R00470, EC 4.1.3.42). Catalysed by 2-dehydro-3-deoxyphosphogluconate aldolase / (4S)-4-hydroxy-2-oxoglutarate aldolase: hp2017_1050.
- N-Formylderivatives => Formate. Formamide + H2O <=> Formate + Ammonia (R00524, EC 3.5.1.49). Catalysed by formamidase: amiF (hp2017_1194).
